# Cardiolipin Biosynthesis CL(10:0/10:0/16:0/28:0) (PW003557)

Organism: Saccharomyces cerevisiae S288C
Source: YMDB

## Reactions of these enzymes among the pathway's metabolites
1. PA(10:0/10:0) + Hydrogen Ion + Cytidine triphosphate => Pyrophosphate + CDP-DG(10:0/10:0); enzyme: Phosphatidate cytidylyltransferase (CDS1), Phosphatidate cytidylyltransferase, mitochondrial (TAM41)
2. CDP-DG(10:0/10:0) + Glycerol 3-phosphate => PGP(10:0/10:0) + hydron + Cytidine monophosphate; enzyme: CDP-diacylglycerol--glycerol-3-phosphate 3-phosphatidyltransferase (PGS1)
3. PGP(10:0/10:0) + water => phosphate + PG(10:0/10:0); enzyme: Phosphatidylglycerophosphatase GEP4, mitochondrial (GEP4)
4. PG(10:0/10:0) + CDP-DG(16:0/28:0) => Cytidine monophosphate + Hydrogen Ion + CL(10:0/10:0/16:0/28:0); enzyme: Cardiolipin synthase (CRD1)
5. CL(10:0/10:0/16:0/28:0) => 1-MLCL(0:0/10:0/16:0/28:0); enzyme: Cld1p (N1P9W4)
6. 2-MLCL(10:0/16:0/28:0/0:0) => CL(10:0/10:0/16:0/28:0); enzyme: Taz1p (N1NWI7)

## Proteins
Probable 1-acyl-sn-glycerol-3-phosphate acyltransferase (SLC1, YDL052C, P33333); Glycerol-3-phosphate O-acyltransferase 1 (GPT1, YBL011W, P32784); Glycerol-3-phosphate O-acyltransferase 2 (GPT2, YKR067W, P36148); Lysophospholipid acyltransferase (ALE1, YOR175C, Q08548); CDP-diacylglycerol--glycerol-3-phosphate 3-phosphatidyltransferase (PGS1, YCL004W, P25578); Phosphatidate cytidylyltransferase (CDS1, YBR029C, P38221); Cardiolipin synthase (CRD1, YDL142C, Q07560); Lipase 5 (TGL5, YOR081C, Q12043); Lipase 4 (TGL4, YKR089C, P36165); Phosphatidylglycerophosphatase GEP4, mitochondrial (GEP4, YHR100C, P38812); Taz1p (N1NWI7); Cld1p (N1P9W4); Mitochondrial distribution and morphology protein 35 (MDM35, YKL053C-A, O60200); Mitochondrial distribution and morphology protein 10 (MDM10, YAL010C, P18409); Maintenance of mitochondrial morphology protein 1 (MMM1, YLL006W, P41800); Mitochondrial distribution and morphology protein 34 (MDM34, YGL219C, P53083); Phosphatidate cytidylyltransferase, mitochondrial (TAM41, YGR046W, P53230); Protein UPS1, mitochondrial (UPS1, YLR193C, Q05776); Lysophosphatidic acid:oleoyl-CoA acyltransferase 1 (LOA1, YPR139C, Q06508); Mitochondrial distribution and morphology protein 12 (MDM12, YOL009C, Q92328)

## Metabolites
Coenzyme A; Glycerol 3-phosphate; Pyrophosphate; LPA(16:0/0:0); Cytidine triphosphate; Palmityl-CoA; Dihydroxyacetone phosphate; Cytidine monophosphate; NADPH; NADP; hexadec-2-enoyl-CoA; palmitoyl-CoA; hydron; water; phosphate; PA(16:0/16:1(9Z)); CL(10:0/10:0/16:0/28:0); 1-MLCL(0:0/10:0/16:0/28:0); 2-MLCL(10:0/16:0/28:0/0:0); CDP-DG(10:0/10:0); CDP-DG(16:0/28:0); PA(10:0/10:0); Glycerone phosphate; PG(10:0/10:0); PGP(10:0/10:0)